output_orthofinder_from_sf301 (PaulineGHG/aucomana): biotin-carboxyl carrier protein assembly
Organism: an organism or community that the file does not name
3 reactions and 4 genes.

1. biotin-[acetyl CoA carboxylase] holoenzyme synthetase and biotin operon repressor (BIOTINLIG-RXN)
   a [biotin carboxyl-carrier protein]-L-lysine + biotin + ATP → diphosphate + AMP + a [biotin carboxyl-carrier protein]-N6-biotinyl-L-lysine + H+  (cytosol)
   Genes: ECIAI1_4190

2. acetyl CoA carboxylase, biotin carboxylase subunit (BIOTIN-CARBOXYL-RXN)
   a [biotin carboxyl-carrier-protein dimer]-N6-biotinyl-L-lysine + hydrogencarbonate + ATP → phosphate + a [carboxyl-carrier protein dimer]-N6-carboxybiotinyl-L-lysine + ADP + H+  (cytosol)
   Genes: ECIAI1_3399

3. acetyl CoA carboxylase, carboxytransferase component, beta subunit (RXN0-5055)
   acetyl-CoA + a [carboxyl-carrier protein dimer]-N6-carboxybiotinyl-L-lysine → malonyl-CoA + a [biotin carboxyl-carrier-protein dimer]-N6-biotinyl-L-lysine  (cytosol)
   Genes: (ECIAI1_0185) or (ECIAI1_2393)